A KEGG organism pathway
Organism: Enterobacter hormaechei NCTC 9394 (Prokaryotes > Bacteria > Enterobacteria > Enterobacter)
Genes are placed on KEGG's reference pathway by orthology. The organism may not use every step.

[Reaction sequence 1]
(1) Oxaloacetate + Acetyl-CoA <=> Citrate. Citrate + CoA <=> Acetyl-CoA + H2O + Oxaloacetate (R00351, EC 2.3.3.1). Catalysed by citrate synthase: ENC_20180.
(2) Citrate <=> Isocitrate. Citrate <=> cis-Aconitate + H2O (R01325, EC 4.2.1.3). Catalysed by aconitate hydratase 2 / 2-methylisocitrate dehydratase: ENC_46340. Then: Isocitrate <=> cis-Aconitate + H2O (R01900, EC 4.2.1.3). Catalysed by aconitate hydratase 2 / 2-methylisocitrate dehydratase: ENC_46340. Alternatively: Citrate <=> Isocitrate (R01324, EC 4.2.1.3). Catalysed by aconitate hydratase 2 / 2-methylisocitrate dehydratase: ENC_46340.
(3) Isocitrate => 2-Oxoglutarate. Isocitrate + NADP+ <=> Oxalosuccinate + NADPH + H+ (R01899, EC 1.1.1.42). Catalysed by isocitrate dehydrogenase: ENC_14990. Then: Oxalosuccinate <=> 2-Oxoglutarate + CO2 (R00268, EC 1.1.1.42). Catalysed by isocitrate dehydrogenase: ENC_14990. Alternatively: Isocitrate + NADP+ <=> 2-Oxoglutarate + CO2 + NADPH + H+ (R00267, EC 1.1.1.42). Catalysed by isocitrate dehydrogenase: ENC_14990.

[Reaction sequence 2]
(1) Pyruvate + Thiamin diphosphate => 2-(alpha-Hydroxyethyl)thiamine diphosphate. Pyruvate + Thiamin diphosphate <=> 2-(alpha-Hydroxyethyl)thiamine diphosphate + CO2 (R00014, EC 1.2.4.1). Catalysed by pyruvate dehydrogenase E1 component: ENC_46270.
(2) 2-(alpha-Hydroxyethyl)thiamine diphosphate + Enzyme N6-(lipoyl)lysine <=> [Dihydrolipoyllysine-residue acetyltransferase] S-acetyldihydrolipoyllysine + Thiamin diphosphate (R03270, EC 1.2.4.1). Catalysed by pyruvate dehydrogenase E1 component: ENC_46270.
(3) [Dihydrolipoyllysine-residue acetyltransferase] S-acetyldihydrolipoyllysine <=> Acetyl-CoA + Enzyme N6-(dihydrolipoyl)lysine. Acetyl-CoA + Enzyme N6-(dihydrolipoyl)lysine <=> CoA + [Dihydrolipoyllysine-residue acetyltransferase] S-acetyldihydrolipoyllysine (R02569, EC 2.3.1.12). Catalysed by pyruvate dehydrogenase E2 component (dihydrolipoyllysine-residue acetyltransferase): ENC_46280.
* Alternative to steps 1-3: Pyruvate => Acetyl-CoA. Pyruvate + CoA + NAD+ <=> Acetyl-CoA + CO2 + NADH + H+ (R00209, EC 1.2.1.104). Catalysed by pyruvate dehydrogenase E1 component: ENC_46270; dihydrolipoyl dehydrogenase: ENC_46290; pyruvate dehydrogenase E2 component (dihydrolipoyllysine-residue acetyltransferase): ENC_46280.
(4) Enzyme N6-(dihydrolipoyl)lysine <=> Enzyme N6-(lipoyl)lysine. Enzyme N6-(dihydrolipoyl)lysine + NAD+ <=> Enzyme N6-(lipoyl)lysine + NADH + H+ (R07618, EC 1.8.1.4). Catalysed by dihydrolipoyl dehydrogenase: ENC_46290.

[Reaction sequence 3]
(1) Acetyl-CoA + Oxaloacetate <=> Citrate. Reaction R00351 (ENC_20180), as in step 1 of reaction sequence 1.
(2) Citrate <=> Isocitrate. Reaction R01325 (ENC_46340), as in step 2 of reaction sequence 1. Then: Reaction R01900 (ENC_46340), as in step 2 of reaction sequence 1. Alternatively: Reaction R01324 (ENC_46340), as in step 2 of reaction sequence 1.
(3) Isocitrate => 2-Oxoglutarate. Reaction R01899 (ENC_14990), as in step 3 of reaction sequence 1. Then: Reaction R00268 (ENC_14990), as in step 3 of reaction sequence 1. Alternatively: Reaction R00267 (ENC_14990), as in step 3 of reaction sequence 1.
(4) 2-Oxoglutarate + Enzyme N6-(lipoyl)lysine => [Dihydrolipoyllysine-residue succinyltransferase] S-succinyldihydrolipoyllysine. 2-Oxoglutarate + Thiamin diphosphate <=> 3-Carboxy-1-hydroxypropyl-ThPP + CO2 (R00621, EC 1.2.4.2). Catalysed by 2-oxoglutarate dehydrogenase E1 component: ENC_20130. Then: 3-Carboxy-1-hydroxypropyl-ThPP + Enzyme N6-(lipoyl)lysine <=> [Dihydrolipoyllysine-residue succinyltransferase] S-succinyldihydrolipoyllysine + Thiamin diphosphate (R03316, EC 1.2.4.2). Catalysed by 2-oxoglutarate dehydrogenase E1 component: ENC_20130. Alternatively: 2-Oxoglutarate + Enzyme N6-(lipoyl)lysine <=> [Dihydrolipoyllysine-residue succinyltransferase] S-succinyldihydrolipoyllysine + CO2 (R01700, EC 1.2.4.2). Catalysed by 2-oxoglutarate dehydrogenase E1 component: ENC_20130.
(5) [Dihydrolipoyllysine-residue succinyltransferase] S-succinyldihydrolipoyllysine <=> Succinyl-CoA + Enzyme N6-(dihydrolipoyl)lysine. Succinyl-CoA + Enzyme N6-(dihydrolipoyl)lysine <=> CoA + [Dihydrolipoyllysine-residue succinyltransferase] S-succinyldihydrolipoyllysine (R02570, EC 2.3.1.61). Catalysed by 2-oxoglutarate dehydrogenase E2 component (dihydrolipoamide succinyltransferase): ENC_20120.
(6) Enzyme N6-(dihydrolipoyl)lysine <=> Enzyme N6-(lipoyl)lysine. Reaction R07618 (ENC_46290), as in step 4 of reaction sequence 2.
(7) Succinyl-CoA <=> Succinate. ATP + Succinate + CoA <=> ADP + Orthophosphate + Succinyl-CoA (R00405, EC 6.2.1.5). Catalysed by succinyl-CoA synthetase alpha subunit: ENC_20090.
(8) Succinate <=> Fumarate. Quinone + Succinate <=> Hydroquinone + Fumarate (R02164, EC 1.3.5.1). Catalysed by succinate dehydrogenase flavoprotein subunit: ENC_20150; succinate dehydrogenase iron-sulfur subunit: ENC_20140; succinate dehydrogenase cytochrome b subunit: ENC_20170; succinate dehydrogenase membrane anchor subunit: ENC_20160; succinate dehydrogenase flavoprotein subunit: ENC_42570; succinate dehydrogenase iron-sulfur subunit: ENC_42560; succinate dehydrogenase subunit C: ENC_42550.
(9) Fumarate <=> (S)-Malate. (S)-Malate <=> Fumarate + H2O (R01082, EC 4.2.1.2). Catalysed by fumarate hydratase D: ENC_13540; fumarate hydratase, class I: ENC_12840, ENC_41940; fumarate hydratase, class II: ENC_12830; fumarate hydratase E: ENC_31630.
(10) (S)-Malate => Oxaloacetate. (S)-Malate + NAD+ <=> Oxaloacetate + NADH + H+ (R00342, EC 1.1.1.37). Catalysed by malate dehydrogenase: ENC_34800. Alternatively: (S)-Malate + Quinone <=> Oxaloacetate + Hydroquinone (R00361, EC 1.1.5.4). Catalysed by malate dehydrogenase (quinone): ENC_39760.

[Further reactions]
* Oxaloacetate => Phosphoenolpyruvate. ATP + Oxaloacetate <=> ADP + Phosphoenolpyruvate + CO2 (R00341, EC 4.1.1.49). Catalysed by phosphoenolpyruvate carboxykinase (ATP): ENC_26030.

The pathway described above: Citrate cycle (TCA cycle) - Enterobacter hormaechei NCTC 9394
KEGG pathway eclo00020
Class: Metabolism > Carbohydrate metabolism

[Modules complete in this genome]
* Citrate cycle, first carbon oxidation, oxaloacetate => 2-oxoglutarate (M00010)
* Gluconeogenesis, oxaloacetate => fructose-6P (M00003)
* Pyruvate oxidation, pyruvate => acetyl-CoA (M00307)
